One subsystem of AGORA2 Salmonella enterica subsp enterica serovar Enteritidis str 607307 6, a genome-scale metabolic model of Salmonella enterica subsp enterica serovar Enteritidis str 607307 6, version 2.01: 10 reactions and 7 genes.

reaction | equation | compartment | EC | gene rule | PMID
acetyl-CoA C-acyltransferase (butanoyl-CoA) (r) | Acetyl-CoA + Butanoyl-CoA <-> 3-Oxohexanoyl-CoA + CoA | cytosol | 2.3.1.16 | (SEEE3076_RS27300 or SEEE3076_RS29310) or (SEEE3076_RS45430 or SEEE3076_RS27300 or SEEE3076_RS29310) | -
acetyl-CoA C-acyltransferase (hexanoyl-CoA) (r) | Acetyl-CoA + Hexanoyl-CoA (n-C6:0CoA) <-> 3-Oxooctanoyl-CoA + CoA | cytosol | 2.3.1.16 | SEEE3076_RS27300 or SEEE3076_RS29310 | -
acetyl-CoA C-acyltransferase (octanoyl-CoA) (r) | Acetyl-CoA + Octanoyl-CoA (n-C8:0CoA) <-> 3-Oxodecanoyl-CoA + CoA | cytosol | 2.3.1.16 | SEEE3076_RS27300 or SEEE3076_RS29310 | -
acetyl-CoA C-acyltransferase (decanoyl-CoA) (r) | Acetyl-CoA + Decanoyl-CoA (n-C10:0CoA) <-> 3-Oxododecanoyl-CoA + CoA | cytosol | 2.3.1.16 | SEEE3076_RS27300 or SEEE3076_RS29310 | -
acetyl-CoA C-acyltransferase (dodecanoyl-CoA) (r) | Acetyl-CoA + Dodecanoyl-CoA (n-C12:0CoA) <-> 3-Oxotetradecanoyl-CoA + CoA | cytosol | 2.3.1.16 | SEEE3076_RS29310 or SEEE3076_RS27300 | -
acetyl-CoA C-acyltransferase (tetradecanoyl-CoA) (r) | Acetyl-CoA + Tetradecanoyl-CoA (n-C14:0CoA) <-> 3-oxopalmitoyl-CoA(4-) + CoA | cytosol | 2.3.1.16 | SEEE3076_RS27300 or SEEE3076_RS29310 | -
Acetyl Coenzyme A Acp Transacylase | acyl carrier protein + Acetyl-CoA <-> Acetyl-ACP + CoA | cytosol | 2.3.1.38 | SEEE3076_RS37215 and SEEE3076_RS37235 | -
Butyrobetainyl-CoA conversion to crotonobetainyl-CoA | gamma-butyrobetainyl-CoA + NAD+ <-> crotonobetainyl-CoA + H+ + NADH | cytosol | - | - | -
crotonobetainyl-CoA: carnitine CoA transferase | L-Carnitine + crotonobetainyl-CoA <-> L-Carnitinyl-CoA + crotonobetaine | cytosol | 2.8.3.21 | SEEE3076_RS25935 | -
Malonyl Coenzyme A-Acp Transacylase | acyl carrier protein + Malonyl-CoA <-> CoA + Malonyl-[acyl-carrier protein] | cytosol | 2.3.1.85 | SEEE3076_RS37230 | -

Subsystem: Fatty acid oxidation